Propanoate metabolism in Limosilactobacillus gastricus PS3
Subsystem of Lactobacillus gastricus PS3 (Tjmoutinho/Lactobacillus), a genome-scale metabolic model of Limosilactobacillus gastricus PS3. It holds 6 reactions and 9 genes.
The model file names no subsystems; reactions are grouped by the subsystem or pathway that their identifiers have in BiGG, VMH, KEGG or MetaCyc, so a group may be only a fragment of its pathway.

1. (S)-2-Methyl-3-oxopropanoyl-CoA:pyruvate carboxyltransferase (rxn00678_c), EC 2.1.3.1
   Pyruvate + D-methylmalonyl-CoA ⇌ Oxaloacetate + Propionyl-CoA  (cytosol)
   Genes: 1144300_._3_._peg_._128

2. Malonyl-CoA:pyruvate carboxytransferase (rxn00258_c), EC 2.1.3.1
   Pyruvate + Malonyl-CoA ⇌ Acetyl-CoA + Oxaloacetate  (cytosol)
   Genes: 1144300_._3_._peg_._128

3. propanoyl-CoA:phosphate propanoyltransferase (rxn00670_c), EC 2.3.1.-, 2.3.1.222, 2.3.1.8
   Phosphate + Propionyl-CoA ⇌ CoA + Propionyl phosphate  (cytosol)
   Genes: 1144300_._3_._peg_._1577

4. ATP:propanoate phosphotransferase (rxn00985_c), EC 2.7.2.1, 2.7.2.15
   ATP + Propionate ⇌ ADP + Propionyl phosphate  (cytosol)
   Genes: 1144300_._3_._peg_._21

5. 3-oxopropanoate:NADP+ oxidoreductase (CoA-malonylating) (rxn00532_c), EC 1.2.1.-, 1.2.1.18, 1.2.1.75
   NADP + CoA + 3-Oxopropanoate ⇌ NADPH + H+ + Malonyl-CoA  (cytosol)
   Genes: 1144300_._3_._peg_._1114

6. 2-Hydroxybutyrate:NAD+ oxidoreductase (rxn00741_c), EC 1.1.1.27
   NAD + 2-Hydroxybutyrate ⇌ NADH + H+ + 2-Oxobutyrate  (cytosol)
   Genes: 1144300_._3_._peg_._1354 or 1144300_._3_._peg_._344 or 1144300_._3_._peg_._641 or 1144300_._3_._peg_._729 or 1144300_._3_._peg_._799

Genes: 1144300_._3_._peg_._128, 1144300_._3_._peg_._1114, 1144300_._3_._peg_._1577, 1144300_._3_._peg_._21, 1144300_._3_._peg_._1354, 1144300_._3_._peg_._344, 1144300_._3_._peg_._641, 1144300_._3_._peg_._729, 1144300_._3_._peg_._799